# alpha-Linolenic acid metabolism - Bacillus subtilis subsp. subtilis 6051-HGW
KEGG pathway bsh00592
Organism: Bacillus subtilis subsp. subtilis 6051-HGW (Prokaryotes > Bacteria > Bacilli > Bacillus)
The steps and any description are KEGG's general ones. This genome's genes are matched to them by orthology.
Class: Metabolism > Lipid metabolism

Reactions:
  3-Oxo-OPC8-CoA => OPC6-CoA. OPC6-CoA + Acetyl-CoA <=> CoA + 3-Oxo-OPC8-CoA (R07891, EC 2.3.1.16). Catalysed by acetyl-CoA acyltransferase: fadA (BSU6051_32830).
  3-Oxo-OPC6-CoA => OPC4-CoA. OPC4-CoA + Acetyl-CoA <=> CoA + 3-Oxo-OPC6-CoA (R07895, EC 2.3.1.16). Catalysed by acetyl-CoA acyltransferase: fadA.
  3-Oxo-OPC4-CoA => (+)-7-Isojasmonic acid CoA. (+)-7-Isojasmonic acid CoA + Acetyl-CoA <=> CoA + 3-Oxo-OPC4-CoA (R07899, EC 2.3.1.16). Catalysed by acetyl-CoA acyltransferase: fadA.
